One subsystem of Path2Models BMID000000140576, a genome-scale metabolic model of Salmonella typhimurium (strain ATCC 68169 / UK-1): 50 reactions and 84 genes.
The model assigns no subsystems; reactions are grouped by the KEGG pathway of their KEGG reaction, so a group may be only a fragment of its pathway. Arrows are two-way because the pipeline did not curate directions.

1. GDP-L-fucose:NADP+ 4-oxidoreductase (3,5-epimerizing), EC 1.1.1.271
   H(+) + GDP-4-dehydro-6-deoxy-alpha-D-mannose(2-) + NADPH ⇌ GDP-beta-L-fucose(2-) + NADP(+)  (intracellular)
   Genes: STMUK_2138

2. UDP-N-acetylmuramate:NADP+ oxidoreductase, EC 1.1.1.158
   H(+) + UDP-N-acetyl-3-O-(1-carboxylatovinyl)-alpha-D-glucosamine + NADPH ⇌ NADP(+) + UDP-N-acetyl-alpha-D-muramate  (intracellular)
   Genes: STMUK_4121 or MetaCyc_GH9O_5114_MONOMER

3. CDP-abequose:NADP+ 4-oxidoreductase, EC 1.1.1.341, 4.2.1.-
   H(+) + CDP-4-dehydro-3,6-dideoxy-D-glucose(2-) + NADPH ⇌ CDP-alpha-D-abequose + NADP(+)  (intracellular)
   Genes: STMUK_2119

4. CDP-4-dehydro-3,6-dideoxy-D-glucose:NADP+ 3-oxydoreductase, EC 1.17.1.1
   H(+) + CDP-4-dehydro-6-deoxy-D-glucose(2-) + NADPH ⇌ CDP-4-dehydro-3,6-dideoxy-D-glucose(2-) + H2O + NADP(+)  (intracellular)
   Genes: STMUK_2120

5. CDP-4-dehydro-3,6-dideoxy-D-glucose:NAD+ 3-oxydoreductase, EC 1.17.1.1
   H(+) + NADH(2-) + CDP-4-dehydro-6-deoxy-D-glucose(2-) ⇌ CDP-4-dehydro-3,6-dideoxy-D-glucose(2-) + H2O + NAD(+)  (intracellular)
   Genes: STMUK_2120

6. UDP-glucose:NAD+ 6-oxidoreductase, EC 1.1.1.22
   H2O + UDP-D-glucose(2-) + 2 NAD(+) ⇌ 3 H(+) + 2 NADH(2-) + UDP-alpha-D-glucuronate(3-)  (intracellular)
   Genes: STMUK_2110

7. UDP-N-acetyl-D-mannosamine:NAD+ 1-oxidoreductase, EC 1.1.1.336
   H2O + 2 NAD(+) + UDP-N-acetyl-alpha-D-mannosamine ⇌ 3 H(+) + 2 NADH(2-) + UDP-N-acetyl-alpha-D-mannosaminouronate  (intracellular)
   Genes: STMUK_3907

8. UDP-N-acetylmuramate:NADP+ oxidoreductase, EC 1.1.1.158
   H(+) + NADH(2-) + UDP-N-acetyl-3-O-(1-carboxylatovinyl)-alpha-D-glucosamine ⇌ UDP-N-acetyl-alpha-D-muramate + NAD(+)  (intracellular)
   Genes: STMUK_4121

9. R07658, EC 1.1.1.305
   NAD(+) + UDP-alpha-D-glucuronate(3-) ⇌ NADH(2-) + CO(2) + UDP-beta-L-threo-pentopyranos-4-ulose(2-)  (intracellular)
   Genes: STMUK_2329 or MetaCyc_GH9O_680_MONOMER

10. R07659, EC 2.6.1.87
   UDP-4-amino-4-deoxy-beta-L-arabinose + 2-oxoglutarate ⇌ UDP-beta-L-threo-pentopyranos-4-ulose(2-) + L-glutamate  (intracellular)
   Genes: STMUK_2327 or MetaCyc_GH9O_682_MONOMER

11. L-glutamine:D-fructose-6-phosphate isomerase (deaminating), EC 2.6.1.16
   L-glutamine zwitterion + beta-D-fructofuranose 6-phosphate(2-) ⇌ 2-ammonio-2-deoxy-D-glucopyranose 6-phosphate(1-) + L-glutamate  (intracellular)
   Genes: STMUK_3850 or STMUK_0689 or STMUK_1189 or MetaCyc_GH9O_4792_MONOMER

12. D-glucosamine-6-phosphate aminohydrolase (ketol isomerizing), EC 3.5.99.6
   H2O + 2-ammonio-2-deoxy-D-glucopyranose 6-phosphate(1-) ⇌ NH4(+) + beta-D-fructofuranose 6-phosphate(2-)  (intracellular)
   Genes: STMUK_0689 or STMUK_1189 or STMUK_3850 or MetaCyc_GH9O_2855_MONOMER

13. alpha-D-Glucose 6-phosphate ketol-isomerase, EC 5.3.1.9
   beta-D-fructofuranose 6-phosphate(2-) ⇌ alpha-D-glucose 6-phosphate(2-)  (intracellular)
   Genes: STMUK_2745 or STMUK_4206 or MetaCyc_GH9O_5189_MONOMER

14. Protein-N(pai)-phosphohistidine:sugar N(pai)-phosphotransferase, EC 2.7.1.69
   2 H(+) + alpha-D-glucose 6-phosphate(2-) + Protein histidine ⇌ D-glucopyranose + Protein N(pi)-phospho-L-histidine  (intracellular)
   Genes: STMUK_1171 or STMUK_2465

15. Protein-N(pai)-phosphohistidine:sugar N(pai)-phosphotransferase, EC 2.7.1.69
   2 H(+) + D-mannopyranose 6-phosphate(2-) + Protein histidine ⇌ D-mannopyranose + Protein N(pi)-phospho-L-histidine  (intracellular)
   Genes: STMUK_0579 or STMUK_0580 or STMUK_0581 or STMUK_0582 or STMUK_1803 or STMUK_1804 or STMUK_1805 or STMUK_3755 or STMUK_3756 or STMUK_3757 or STMUK_3758 or STMUK_4522 or STMUK_4523 or STMUK_4524 or STMUK_4525

16. Protein-N(pai)-phosphohistidine:sugar N(pai)-phosphotransferase, EC 2.7.1.69
   2 H(+) + N-acetyl-beta-muramate 6-phosphate + Protein histidine ⇌ N-acetylmuramate + Protein N(pi)-phospho-L-histidine  (intracellular)
   Genes: STMUK_2465

17. Protein-N(pai)-phosphohistidine:sugar N(pai)-phosphotransferase, EC 2.7.1.69
   2 H(+) + N-acetyl-D-glucosamine 6-phosphate + Protein histidine ⇌ N-acetyl-D-glucosamine + Protein N(pi)-phospho-L-histidine  (intracellular)
   Genes: STMUK_0690

18. chitobiose N-acetylglucosaminohydrolase, EC 3.2.1.52
   N,N'-diacetylchitobiose + H2O ⇌ 2 N-acetyl-D-glucosamine  (intracellular)
   Genes: STMUK_1177 or MetaCyc_GH9O_2310_MONOMER

19. ATP:D-mannose 6-phosphotransferase, EC 2.7.1.1, 2.7.1.7
   H(+) + D-mannopyranose 6-phosphate(2-) + ADP ⇌ D-mannopyranose + ATP  (intracellular)
   Genes: STMUK_0579 or STMUK_0580 or STMUK_0581 or STMUK_0582 or STMUK_1803 or STMUK_1804 or STMUK_1805 or STMUK_3755 or STMUK_3756 or STMUK_3757 or STMUK_3758 or STMUK_4522 or STMUK_4523 or STMUK_4524 or STMUK_4525

20. alpha-D-Glucose 1-phosphate 1,6-phosphomutase, EC 5.4.2.10, 5.4.2.2, 5.4.2.5, 5.4.2.6, 5.4.2.8
   alpha-D-glucose 6-phosphate(2-) ⇌ alpha-D-glucose 1-phosphate(2-)  (intracellular)
   Genes: STMUK_0703 or MetaCyc_GH9O_2836_MONOMER

21. UTP:alpha-D-glucose-1-phosphate uridylyltransferase, EC 2.7.7.9
   H(+) + diphosphate(3-) + UDP-D-glucose(2-) ⇌ H(+) + UTP (3-) + alpha-D-glucose 1-phosphate(2-)  (intracellular)
   Genes: STMUK_1725 or STMUK_2128 or MetaCyc_GH9O_930_MONOMER or MetaCyc_GH9O_1487_MONOMER

22. UDP-glucose:alpha-D-galactose-1-phosphate uridylyltransferase, EC 2.7.7.12
   alpha-D-galactose 1-phosphate(2-) + UDP-D-glucose(2-) ⇌ alpha-D-glucose 1-phosphate(2-) + UDP-alpha-D-galactose  (intracellular)
   Genes: STMUK_0780 or MetaCyc_GH9O_2743_MONOMER

23. CTP:alpha-D-glucose-1-phosphate cytidylyltransferase, EC 2.7.7.33
   H(+) + diphosphate(3-) + CDP-D-glucose(2-) ⇌ H(+) + CTP(3-) + alpha-D-glucose 1-phosphate(2-)  (intracellular)
   Genes: STMUK_2122

24. ATP:alpha-D-glucose-1-phosphate adenylyltransferase, EC 2.7.7.27
   H(+) + ATP + alpha-D-glucose 1-phosphate(2-) ⇌ diphosphate(3-) + ADP-D-glucose  (intracellular)
   Genes: STMUK_3521 or MetaCyc_GH9O_4380_MONOMER

25. GTP:alpha-D-mannose-1-phosphate guanylyltransferase, EC 2.7.7.13
   H(+) + GTP + alpha-D-mannose 1-phosphate(2-) ⇌ diphosphate(3-) + GDP-alpha-D-mannose  (intracellular)
   Genes: STMUK_2135 or MetaCyc_GH9O_923_MONOMER

26. GDP-mannose 4,6-hydro-lyase (GDP-4-dehydro-6-deoxy-D-mannose-forming), EC 4.2.1.47
   H2O + GDP-4-dehydro-6-deoxy-alpha-D-mannose(2-) ⇌ GDP-alpha-D-mannose  (intracellular)
   Genes: STMUK_2139

27. GDP:D-mannose-1-phosphate guanylyltransferase, EC 2.7.7.22
   H(+) + GDP-alpha-D-mannose + phosphate ⇌ H(+) + GDP(2-) + alpha-D-mannose 1-phosphate(2-)  (intracellular)
   Genes: STMUK_2135

28. D-mannose 6-phosphate 1,6-phosphomutase, EC 5.4.2.8
   alpha-D-mannose 1-phosphate(2-) ⇌ D-mannopyranose 6-phosphate(2-)  (intracellular)
   Genes: STMUK_2113 or STMUK_2134 or MetaCyc_GH9O_924_MONOMER

29. D-mannose-6-phosphate aldose-ketose-isomerase, EC 5.3.1.8
   beta-D-fructofuranose 6-phosphate(2-) ⇌ D-mannopyranose 6-phosphate(2-)  (intracellular)
   Genes: STMUK_1431 or MetaCyc_GH9O_1849_MONOMER

30. UTP:N-acetyl-alpha-D-glucosamine-1-phosphate uridylyltransferase, EC 2.7.7.23
   H(+) + diphosphate(3-) + UDP-N-acetyl-alpha-D-glucosamine(2-) ⇌ H(+) + UTP (3-) + N-acetyl-alpha-D-glucosamine 1-phosphate(2-)  (intracellular)
   Genes: STMUK_3851 or MetaCyc_GH9O_4793_MONOMER

31. Acetyl-CoA:D-glucosamine-1-phosphate N-acetyltransferase, EC 2.3.1.157
   H(+) + CoA + N-acetyl-alpha-D-glucosamine 1-phosphate(2-) ⇌ acetyl-CoA(4-) + alpha-D-glucosamine 1-phosphate(1-)  (intracellular)
   Genes: STMUK_3851 or MetaCyc_GH9O_4793_MONOMER

32. acetyl-CoA:D-glucosamine-6-phosphate N-acetyltransferase, EC 2.3.1.4
   H(+) + CoA + N-acetyl-D-glucosamine 6-phosphate ⇌ acetyl-CoA(4-) + 2-ammonio-2-deoxy-D-glucopyranose 6-phosphate(1-)  (intracellular)
   Genes: STMUK_0688

33. N-Acetyl-D-glucosamine-6-phosphate amidohydrolase, EC 3.5.1.25
   H2O + N-acetyl-D-glucosamine 6-phosphate ⇌ acetate + 2-ammonio-2-deoxy-D-glucopyranose 6-phosphate(1-)  (intracellular)
   Genes: STMUK_0688 or MetaCyc_GH9O_2856_MONOMER

34. D-Glucosamine 1-phosphate 1,6-phosphomutase, EC 5.4.2.10, 5.4.2.2
   alpha-D-glucosamine 1-phosphate(1-) ⇌ 2-ammonio-2-deoxy-D-glucopyranose 6-phosphate(1-)  (intracellular)
   Genes: STMUK_3278 or MetaCyc_GH9O_4098_MONOMER

35. UTP:alpha-D-galactose-1-phosphate uridylyltransferase, EC 2.7.7.10
   H(+) + diphosphate(3-) + UDP-alpha-D-galactose ⇌ H(+) + UTP (3-) + alpha-D-galactose 1-phosphate(2-)  (intracellular)
   Genes: STMUK_0780 or MetaCyc_GH9O_2743_MONOMER

36. ATP:D-galactose 1-phosphotransferase, EC 2.7.1.6
   H(+) + alpha-D-galactose 1-phosphate(2-) + ADP ⇌ ATP + D-galactopyranose  (intracellular)
   Genes: STMUK_0779

37. UDP-glucose 4-epimerase, EC 5.1.3.2
   UDP-D-glucose(2-) ⇌ UDP-alpha-D-galactose  (intracellular)
   Genes: STMUK_0781 or MetaCyc_GH9O_2742_MONOMER

38. ATP:alpha-D-glucose 6-phosphotransferase, EC 2.7.1.1, 2.7.1.2
   H(+) + alpha-D-glucose 6-phosphate(2-) + ADP ⇌ ATP + alpha-D-glucose  (intracellular)
   Genes: STMUK_2434

39. Polyphosphate:D-glucose 6-phosphotransferase, EC 2.7.1.63
   an oligophosphate + alpha-D-glucose ⇌ an oligophosphate + alpha-D-glucose 6-phosphate(2-)  (intracellular)
   Genes: STMUK_2434

40. ATP:D-fructose 6-phosphotransferase, EC 2.7.1.1, 2.7.1.4
   H(+) + ADP + beta-D-fructofuranose 6-phosphate(2-) ⇌ beta-D-fructofuranose + ATP  (intracellular)
   Genes: STMUK_0399 or STMUK_4051

41. UDP-N-acetyl-D-glucosamine 2-epimerase, EC 3.2.1.-, 3.2.1.183, 5.1.3.14
   H2O + UDP-N-acetyl-alpha-D-glucosamine(2-) ⇌ H(+) + UDP + N-acetyl-alpha-D-mannosamine  (intracellular)
   Genes: STMUK_3906

42. ATP:N-acyl-D-mannosamine 6-phosphotransferase, EC 2.7.1.59, 2.7.1.60
   H(+) + N-acetyl-D-mannosamine-6-phosphate + ADP ⇌ ATP + N-acetyl-alpha-D-mannosamine  (intracellular)
   Genes: STMUK_3322

43. D-Mannitol:NAD+ 2-oxidoreductase, EC 4.1.3.3
   pyruvate + N-acetyl-alpha-D-mannosamine ⇌ N-acetylneuraminate  (intracellular)
   Genes: STMUK_3325

44. R07660, EC 2.1.2.13
   H(+) + UDP-4-deoxy-4-formamido-beta-L-arabinose + (6S)-5,6,7,8-tetrahydrofolate ⇌ UDP-4-amino-4-deoxy-beta-L-arabinose + 10-formyltetrahydrofolate(2-)  (intracellular)
   Genes: STMUK_2329 or MetaCyc_GH9O_680_MONOMER

45. UDP-4-deoxy-4-formamido-L-arabinose:undecaprenyl-phosphate 4-deoxy-4-formamido-L-arabinosyltransferase, EC 2.4.2.-, 2.7.8.30, 2.7.8.-
   UDP-4-deoxy-4-formamido-beta-L-arabinose + ditrans,octacis-undecaprenyl phosphate ⇌ 4-deoxy-4-formamido-alpha-L-arabinopyranosyl di-trans,octa-cis-undecaprenyl phosphate + UDP  (intracellular)
   Genes: STMUK_2328

46. UDP-N-acetyl-D-glucosamine 2-epimerase, EC 5.1.3.14
   UDP-N-acetyl-alpha-D-glucosamine(2-) ⇌ UDP-N-acetyl-alpha-D-mannosamine  (intracellular)
   Genes: STMUK_3906 or MetaCyc_GH9O_4855_MONOMER

47. Phosphoenolpyruvate:UDP-N-acetyl-D-glucosamine 1-carboxyvinyl-transferase, EC 2.5.1.7
   UDP-N-acetyl-alpha-D-glucosamine(2-) + phosphoenolpyruvate ⇌ UDP-N-acetyl-3-O-(1-carboxylatovinyl)-alpha-D-glucosamine + phosphate  (intracellular)
   Genes: STMUK_3293 or MetaCyc_GH9O_4114_MONOMER

48. N-Acetyl-D-glucosamine 6-phosphate 2-epimerase, EC 5.1.3.9
   N-acetyl-D-glucosamine 6-phosphate ⇌ N-acetyl-D-mannosamine-6-phosphate  (intracellular)
   Genes: STMUK_1097 or STMUK_3323 or MetaCyc_GH9O_2408_MONOMER or MetaCyc_GH9O_4151_MONOMER

49. N-acetylmuramate 6-phosphate hydro-lyase (N-acetyl-D-glucosamine 6-phosphate forming), EC 4.2.1.126
   (R)-lactate + N-acetyl-D-glucosamine 6-phosphate ⇌ N-acetyl-beta-muramate 6-phosphate + H2O  (intracellular)
   Genes: STMUK_2603 or MetaCyc_GH9O_353_MONOMER

50. CDPglucose 4,6-hydro-lyase, EC 4.2.1.45
   CDP-4-dehydro-6-deoxy-D-glucose(2-) + H2O ⇌ CDP-D-glucose(2-)  (intracellular)
   Genes: STMUK_2121

Subsystem: Amino sugar and nucleotide sugar metabolism